Starch and sucrose metabolism in Saccharomyces cerevisiae S288C
Subsystem of The Consensus Genome-Scale Metabolic Model of Yeast (hongzhonglu/digital_cell_course), a genome-scale metabolic model of Saccharomyces cerevisiae S288C. It holds 13 reactions and 26 genes.

reaction | equation | compartment | EC | gene rule | PMID
r_0005: 1,3-beta-glucan synthase | UDP-D-glucose [cytoplasm] → (1->3)-beta-D-glucan [cell envelope] + H+ [cytoplasm] + UDP [cytoplasm] | several | 2.4.1.34 | (RHO1 and FKS1) or (RHO1 and GSC2) or (RHO1 and FKS3) | 7649185
r_0006: 1,6-beta-glucan synthase | UDP-D-glucose [cytoplasm] → (1->6)-beta-D-glucan [cell envelope] + H+ [cytoplasm] + UDP [cytoplasm] | several | - | SKN1 or KRE6 | 8321211
r_0193: alpha,alpha-trehalase | H2O + trehalose → 2 D-glucose | vacuole | 3.2.1.28 | ATH1 or NTH2 | -
r_0195: alpha,alpha-trehalose-phosphate synthase (UDP-forming) | D-glucose 6-phosphate + UDP-D-glucose → alpha,alpha-trehalose 6-phosphate + H+ + UDP | cytoplasm | 2.4.1.15, 3.1.3.12 | (TPS1 and TPS2 and TSL1) or (TPS1 and TPS2 and TPS3) | 21623372
r_1051: trehalose-phosphatase | alpha,alpha-trehalose 6-phosphate + H2O → phosphate + trehalose | cytoplasm | 2.4.1.15, 3.1.3.12 | (TPS1 and TPS2 and TSL1) or (TPS1 and TPS2 and TPS3) | 21623372
r_0194: alpha,alpha-trehalase | H2O + trehalose → 2 D-glucose | cytoplasm | 3.2.1.28 | NTH1 | 8764988
r_0370: exo-1,3-beta-glucan glucohydrase | (1->3)-beta-D-glucan + H2O → D-glucose | extracellular | 3.2.1.58, 3.2.1.6 | EXG2 or BGL2 or EXG1 or DSE4 or SPR1 | 8458852
r_0464: glucan 1,4-alpha-glucosidase, vacuole | glycogen + H2O → D-glucose | vacuole | 3.2.1.3 | SGA1 | 11486014
r_0510: glycogen (starch) synthase | UDP-D-glucose → glycogen + H+ + UDP | cytoplasm | 2.4.1.11, 2.4.1.186 | (GSY1 and GLG2) or (GSY1 and GLG1) or (GLG2 and GSY2) or (GLG1 and GSY2) | 8900126
r_0463: glucan 1,4-alpha-glucosidase | glycogen + H2O → D-glucose | cytoplasm | 2.4.1.25, 3.2.1.33 | GDB1 | 11094287
r_0511: glycogen phosphorylase | glycogen + phosphate → D-glucose 1-phosphate | cytoplasm | 2.4.1.1 | GPH1 | -
r_1024: sucrose hydrolyzing enzyme | H2O + sucrose → D-fructose + D-glucose | extracellular | 3.2.1.26 | SUC2 | -
r_4378: alpha-glucosidase | H2O + 6-O-alpha-D-glucopyranosyl-D-fructofuranose → D-fructose + D-glucose | cytoplasm | 3.2.1.20 | - | -